5-aminoimidazole ribonucleotide biosynthesis I in an organism or community that the file does not name
Subsystem of ccme_p (ZOROLOLO/Chroococcidiopsis_GEM), a genome-scale metabolic model of an organism or community that the file does not name. It holds 5 reactions and 5 genes.

reaction | equation | compartment | EC | gene rule | PMID
5-phosphoribosylamine:diphosphate phospho-alpha-D-ribosyltransferase (glutamate-amidating) | H2O + PRPP + L-Glutamine -> PPi + H+ + L-Glutamate + 5-Phosphoribosylamine | cytosol | 2.4.2.14 | NZ_CP083761_1_1292 | -
5-Phospho-D-ribosylamine:glycine ligase (ADP-forming) | ATP + Glycine + 5-Phosphoribosylamine -> Phosphate + H+ + ADP + GAR | cytosol | 6.3.4.13 | NZ_CP083761_1_3258 | -
10-Formyltetrahydrofolate:5'-phosphoribosylglycinamide formyltransferase | 10-Formyltetrahydrofolate + GAR <-> H+ + Tetrahydrofolate + N-Formyl-GAR | cytosol | 2.1.2.2 | - | -
5'-Phosphoribosylformylglycinamide:L-glutamine amido-ligase (ADP-forming) | H2O + ATP + L-Glutamine + N-Formyl-GAR -> Phosphate + H+ + ADP + L-Glutamate + 5'-Phosphoribosylformylglycinamidine | cytosol | 6.3.5.3 | NZ_CP083761_1_1291 and NZ_CP083761_1_989 | -
2-(Formamido)-N1-(5-phosphoribosyl)acetamidine cyclo-ligase (ADP-forming) | ATP + 5'-Phosphoribosylformylglycinamidine -> Phosphate + H+ + ADP + AIR | cytosol | 6.3.3.1 | NZ_CP083761_1_3452 | -